One subsystem of ipbe_blood_stanway2019 (maureencarey/paradigm), a genome-scale metabolic model of an organism or community that the file does not name: 35 reactions and 20 genes.

- ATP + Ethanolamine => ADP + Ethanolamine phosphate in the cytosol. ATP:ethanolamine O-phosphotransferase (EC 2.7.1.82), encoded by PBANKA_0923700.
- CTP + Ethanolamine phosphate => Diphosphate + CDP-ethanolamine in the cytosol. CTP:ethanolamine-phosphate cytidylyltransferase (EC 2.7.7.14), encoded by PBANKA_1360500.
- CDP-ethanolamine + 1,2-Diacyl-sn-glycerol <=> CMP + H+ + Phosphatidylethanolamine in the cytosol. CDPethanolamine:1,2-diacylglycerol ethanolaminephosphotransferase (EC 2.7.8.1), encoded by PBANKA_1127000.
- CTP + Phosphatidate => Diphosphate + CDP-diacylglycerol in the cytosol. CTP:phosphatidate cytidyltransferase (EC 2.7.7.41), encoded by PBANKA_1032600.
- CDP-diacylglycerol + Phosphatidylglycerol => CMP + Cardiolipin in the cytosol. CDP-diacylglycerol:phosphatidylglycerol 3-phosphatidyltransferase (EC 2.7.8.-), encoded by PBANKA_0108000.
- 2 Phosphatidylglycerol <=> Glycerol + Cardiolipin in the cytosol. cardiolipin synthase (EC 2.7.8.-), encoded by PBANKA_0108000.
- NAD+ + sn-Glycerol 3-phosphate <=> NADH + H+ + Glycerone phosphate in the apicoplast. sn-Glycerol-3-phosphate:NAD+ 2-oxidoreductase (EC 1.1.1.8, 1.1.1.94), encoded by (PBANKA_0932900) or (PBANKA_1431900).
- sn-Glycerol 3-phosphate + Acyl-[acyl-carrier protein] <=> Acyl-carrier protein + 1-Acyl-sn-glycerol 3-phosphate in the apicoplast. acyl-ACP:sn-glycerol-3-phosphate 1-O-acyltransferase (EC 2.3.1.15), encoded by PBANKA_1416700.
- sn-Glycerol 3-phosphate + Acyl-[acyl-carrier protein] <=> Acyl-carrier protein + 1-Acyl-sn-glycerol 3-phosphate in the endoplasmic Reticulum. acyl-ACP:sn-glycerol-3-phosphate 1-O-acyltransferase (EC 2.3.1.15), encoded by PBANKA_1428500.
- Acyl-[acyl-carrier protein] + 1-Acyl-sn-glycerol 3-phosphate <=> Acyl-carrier protein + Phosphatidate in the endoplasmic Reticulum. acyl-ACP:1-acyl-sn-glycerol-3-phosphate 2-O-acyltransferase (EC 2.3.1.51), encoded by PBANKA_1308200.
- CTP + Phosphatidate => CDP-diacylglycerol + Diphosphate in the endoplasmic Reticulum. CTP:phosphatidate cytidyltransferase (EC 2.7.7.41), encoded by PBANKA_1032600.
- sn-Glycerol 3-phosphate + CDP-diacylglycerol <=> CMP + Phosphatidylglycerophosphate in the endoplasmic Reticulum. CDP-diacylglycerol:sn-glycerol-3-phosphate 3-phosphatidyltransferase (EC 2.7.8.5), encoded by PBANKA_0710600.
- H2O + Phosphatidylglycerophosphate => Orthophosphate + Phosphatidylglycerol in the endoplasmic Reticulum. Phosphatidylglycerophosphate phosphohydrolase (EC 3.1.3.27), no gene assigned.
- L-Serine + CDP-diacylglycerol => CMP + H+ + Phosphatidylserine in the endoplasmic Reticulum. CDP-diacylglycerol:L-serine 3-phosphatidyltransferase (EC 2.7.8.8), no gene assigned.
- H+ + Phosphatidylserine => CO2 + Phosphatidylethanolamine in the endoplasmic Reticulum. Phsophatidyl-L-serine carboxy-lyase (EC 4.1.1.65), encoded by PBANKA_0828700.
- Phosphatidylethanolamine + (GlcN)1(Ino(acyl)-P)1(Man)4(EtN)1(P)1 <=> 1,2-Diacyl-sn-glycerol + (GlcN)1(Ino(acyl)-P)1(Man)4(EtN)2(P)2 in the endoplasmic Reticulum. R05923_r, encoded by PBANKA_1429900.
- CDP-choline + 1,2-Diacyl-sn-glycerol <=> CMP + Phosphatidylcholine in the endoplasmic Reticulum. CDP-choline:1,2-diacyl-sn-glycerol cholinephosphotransferase (EC 2.7.8.2), encoded by PBANKA_1127000.
- L-Serine + Phosphatidylcholine <=> H+ + Choline + Phosphatidylserine in the endoplasmic Reticulum. phosphatidylserine synthase, encoded by PBANKA_1142700.
- ATP + Choline => ADP + Choline phosphate in the endoplasmic Reticulum. ATP:choline phosphotransferase (EC 2.7.1.32), encoded by PBANKA_1040100.
- CTP + Choline phosphate => CDP-choline + Diphosphate in the endoplasmic Reticulum. CTP:choline-phosphate cytidylyltransferase (EC 2.7.7.15), encoded by PBANKA_1415100.
- L-Serine + Phosphatidylethanolamine <=> Phosphatidylserine + Ethanolamine in the endoplasmic Reticulum. L-1-phosphatidylethanolamine:L-serine phosphatidyltransferase (EC 2.7.8.29), encoded by PBANKA_1142700.
- ATP + Ethanolamine => ADP + Ethanolamine phosphate in the endoplasmic Reticulum. ATP:ethanolamine O-phosphotransferase (EC 2.7.1.82), encoded by PBANKA_0923700.
- 1,2-Diacyl-sn-glycerol + CTP + Ethanolamine phosphate <=> CMP + H+ + Phosphatidylethanolamine + Diphosphate in the endoplasmic Reticulum. lumpled CDP-ethanolamine (EC 2.7.8.1, 2.7.7.14), encoded by PBANKA_1127000 and PBANKA_1360500.
- 1,2-Diacyl-sn-glycerol + CTP => Phosphatidate + CDP in the endoplasmic Reticulum. CTP:1,2-diacyl-sn-glycerol 3-phosphotransferase (EC 2.7.1.174), no gene assigned.
- ATP + CoA + H+ + Fatty acid => Acyl-CoA + Diphosphate + AMP in the endoplasmic Reticulum. Long-chain carboxylate:CoA ligase (AMP-forming), no gene assigned.
- ATP + Choline => ADP + Choline phosphate in the cytosol. ATP:choline phosphotransferase (EC 2.7.1.32), encoded by PBANKA_1040100.
- CTP + Choline phosphate => Diphosphate + CDP-choline in the cytosol. CTP:choline-phosphate cytidylyltransferase (EC 2.7.7.15), encoded by PBANKA_1415100.
- CDP-choline + 1,2-Diacyl-sn-glycerol <=> CMP + Phosphatidylcholine in the cytosol. CDP-choline:1,2-diacyl-sn-glycerol cholinephosphotransferase (EC 2.7.8.2), encoded by PBANKA_1127000.
- H2O + Phosphatidylcholine => H+ + 1-Acyl-sn-glycero-3-phosphocholine + Carboxylate in the cytosol. Phosphatidylcholine 2-acylhydrolase (EC 3.1.1.4), encoded by putative_PBANKA_0306200. Closed in the default model.
- H2O + 1-Acyl-sn-glycero-3-phosphocholine => H+ + Fatty acid + sn-glycero-3-Phosphocholine in the cytosol. 1-Acyl-sn-glycero-3-phosphocholine acylhydrolase (EC 3.1.1.5), encoded by PBANKA_1128100.
- H2O + sn-glycero-3-Phosphocholine => Choline + sn-Glycerol 3-phosphate in the cytosol. sn-Glycero-3-phosphocholine glycerophosphohydrolase (EC 3.1.4.2, 3.1.4.46), encoded by putative_PBANKA_1035900.
- FAD [mitochondria] + sn-Glycerol 3-phosphate [cytosol] <=> Glycerone phosphate [cytosol] + FADH2 [mitochondria]. sn-Glycerol-3-phosphate:(acceptor) 2-oxidoreductase (EC 1.1.5.3), encoded by PBANKA_0404800.
- NAD+ + sn-Glycerol 3-phosphate <=> NADH + H+ + Glycerone phosphate in the cytosol. sn-Glycerol-3-phosphate:NAD+ 2-oxidoreductase (EC 1.1.1.8, 1.1.1.94), encoded by (PBANKA_0932900) or (PBANKA_1431900).
- sn-Glycerol 3-phosphate [cytosol] + FAD [apicoplast] <=> Glycerone phosphate [cytosol] + FADH2 [apicoplast]. sn-Glycerol-3-phosphate:(acceptor) 2-oxidoreductase (EC 1.1.5.3), encoded by PBANKA_0404800.
- H2O + Phosphatidylcholine => H+ + Fatty acid + 1-Acyl-sn-glycero-3-phosphocholine in the cytosol. phosphatidylcholine 2-acylhydrolase (EC 3.1.1.4), encoded by putative_PBANKA_0306200. Closed in the default model.

Subsystem: Glycerophospholipid metabolism